seed:Gamma-aminobutyrate (GABA) shunt in Pseudomonas putida KT2440
Subsystem of Pseudomonas putida KT2440 (brsynth/rptools), a genome-scale metabolic model of Pseudomonas putida KT2440. It holds 5 reactions and 6 genes.

- H2O + L-glutamine -> NH4(+) + L-glutamate in the cytoplasm. R1D91677F (EC 1.4.1.13, 1.4.7.1, 3.5.1.2, 3.5.1.38, 4.3.3.6, 6.3.4.2, 6.3.5.2, 6.3.5.4, 6.3.5.5), encoded by ASPQ_PSEPK.
- succinate semialdehyde + L-glutamate <-> 4-aminobutanoate + 2-oxoglutarate in the cytoplasm. R835EDBFE (EC 2.6.1.19), encoded by DAVT_PSEPK or Q88FI7_PSEPK.
- H(+) + L-glutamate -> CO2 + 4-aminobutanoate in the cytoplasm. RAC97DA3F (EC 4.1.1.15), encoded by SPEA_PSEPK.
- pyridoxal 5'-phosphate + H2O -> pyridoxal + phosphate in the cytoplasm. R266F0806 (EC 3.1.3.74), encoded by PDXY_PSEPK.
- succinate semialdehyde + H2O + NADP(+) <-> 2 H(+) + succinate + NADPH in the cytoplasm. R6EF38510 (EC 1.2.1.16, 1.2.1.79), encoded by DAVD_PSEPK.